NP_bin_45_pep (JianfengLiu1/Biohydrogen_GEMs_iMeta): Starch and sucrose metabolism
Organism: an organism or community that the file does not name
7 reactions and 5 genes.
The model file names no subsystems; reactions are grouped by the subsystem or pathway that their identifiers have in BiGG, VMH, KEGG or MetaCyc, so a group may be only a fragment of its pathway.

reaction | equation | compartment | EC | gene rule | PMID
Beta-glucosidase | Cellobiose + H2O <=> 2 D-Glucose | cytosol | 3.2.1.21, 3.2.1.74 | NP_bin_45_GM000501 or NP_bin_45_GM002014 | -
Glycogen synthase  ADPGlc   4 units | 4 ADPglucose => 4 ADP + Glycogen 4 units linear glucan + 4 H+ | cytosol | - | - | -
1 4 alpha glucan branching enzyme  glyg4n   bglyg4n | Glycogen 4 units linear glucan => Branching glycogen 4 units | cytosol | - | - | -
Glycogen debranching enzyme  bglyg4n   glyg4n | Branching glycogen 4 units => Glycogen 4 units linear glucan | cytosol | - | NP_bin_45_GM002080 | -
Isoamylase | Branching glycogen 4 units + H2O => Maltotetraose | cytosol | - | NP_bin_45_GM002080 | -
RXN-12960 | ATP + Maltose <=> ADP + H+ + Alpha-maltose 1-phosphate | cytosol | - | NP_bin_45_GM001151 or NP_bin_45_GM002199 | -
Maltosyltransferase  4 units specific | 2 Alpha-maltose 1-phosphate => Glycogen 4 units linear glucan + 2 Phosphate | cytosol | - | - | -

Genes: NP_bin_45_GM000501, NP_bin_45_GM002014, NP_bin_45_GM002080, NP_bin_45_GM001151, NP_bin_45_GM002199